PYRIDOXSYN-PWY, PWY0-845 in an organism or community that the file does not name
Subsystem of Generated from BioCyc Pathway/Genome Database (SystemsBioinformatics/pub-data), a genome-scale metabolic model of an organism or community that the file does not name. It holds 5 reactions and 3 genes.

- D-erythrose 4-phosphate + NAD+ + H2O => 4-phospho-D-erythronate + NADH + 2 H+ in the CCO-CYTOSOL. D-erythrose 4-phosphate:NAD+ oxidoreductase (EC 1.2.1.72), no gene assigned. BIOCYC: ERYTH4PDEHYDROG-RXN
- 4-phospho-D-erythronate + NAD+ => (3R)-3-hydroxy-2-oxo-4 phosphooxybutanoate + NADH + H+ in the CCO-CYTOSOL. 4-phospho-D-erythronate:NAD+ 2-oxidoreductase (EC 1.1.1.290), no gene assigned. BIOCYC: ERYTHRON4PDEHYDROG-RXN
- (3R)-3-hydroxy-2-oxo-4 phosphooxybutanoate + L-glutamate => 4-phosphooxy-L-threonine + 2-oxoglutarate in the CCO-CYTOSOL. 3-O-phospho-L-serine:2-oxoglutarate aminotransferase (EC 2.6.1.52), encoded by BP0945. BIOCYC: PSERTRANSAMPYR-RXN
- 4-phosphooxy-L-threonine + NAD+ => 3-amino-1-hydroxyacetone 1-phosphate + NADH + CO2 in the CCO-CYTOSOL. RXN-13179 (EC 1.1.1.262), encoded by BP2789. BIOCYC: RXN-13179
- 3-amino-1-hydroxyacetone 1-phosphate + 1-deoxy-D-xylulose 5-phosphate => pyridoxine 5'-phosphate + phosphate + H+ + 2 H2O in the CCO-CYTOSOL. pyridoxine 5'-phosphate synthase (EC 2.6.99.2), encoded by BP2078. BIOCYC: PDXJ-RXN